Exchange and demand reactions in Chloroflexus aggregans DSM 9485
Subsystem of KBase model GCF_000021945.1, a genome-scale metabolic model of Chloroflexus aggregans DSM 9485. It holds 75 reactions.

Boundary reactions, extracellular space, leaves the system: CO2; Gly-Gln; Vitamin B12r; Gly-Tyr; Butyrate; Gly-Phe; Amylotriose; Glycerol-3-phosphate; ala-L-asp-L; Gly-Cys; Thyminose; ala-L-glu-L; Gly-Leu; Salicin; Sorbitol; Dulcose; L-Isoleucine; D-Mannose; Hg2+; gly-glu-L; D-Mannitol; Sucrose; met-L-ala-L; Maltose; gly-asn-L; Ala-His; Ursin; Acetoacetate; Gly-Met; L-Leucine; Cys-Gly; Spermidine; Maltohexaose; ala-L-Thr-L; 4-Hydroxy-benzylalcohol; L-Glutamine; D-Ribose; Ala-Gln; Cd2+; L-Valine; Cbl; L-alanylglycine; Ala-Leu; Glycerol; gly-pro-L; BIOT; GLUM; gly-asp-L; Putrescine; Pb; N-Acetyl-D-glucosamine; L-Arabinose; TRHL; Vitamin B12; D-Fructose.

Boundary reactions, extracellular space, both ways: Fe2+; Co2+; Zn2+; Mg; Mn2+; Cl-; fe3; D-Glucose; NH3; Na+; Phosphate; Ca2+; K+; O2; H+; H2O; Cu2+; Sulfate.

Boundary reactions, cytosol, leaves the system: glycogen(n-1); Biomass.